Pathway: Metabolic pathways - Pseudomonas sp. SXM-1 (part 5 of 5)
KEGG pathway pssx01100
Organism: Pseudomonas sp. SXM-1 (Prokaryotes > Bacteria > other Gammaproteobacteria > Pseudomonas)
The steps and any description are KEGG's general ones. This genome's genes are matched to them by orthology.
Only part of this genome's gene assignments is listed here.

## Further reactions
Nicotinate D-ribonucleotide <=> Deamino-NAD+. Deamino-NAD+ + H2O <=> AMP + Nicotinate D-ribonucleotide (R03004, EC 3.6.1.22, 3.6.1.9). Catalysed by NAD+ diphosphatase: nudC (DCC84_19215); nucleoside triphosphate diphosphatase: mazG.
Nicotinate D-ribonucleotide <=> Nicotinate D-ribonucleoside. Nicotinate D-ribonucleotide + H2O <=> Nicotinate D-ribonucleoside + Orthophosphate (R03346, EC 3.1.3.5). Catalysed by 5'/3'-nucleotidase: surE.
NAD+ <=> NADP+. NADPH + NAD+ + H+ <=> NADP+ + NADH + H+ (R13176, EC 7.1.1.1). Catalysed by proton-translocating NAD(P)+ transhydrogenase subunit beta: DCC84_00570.
dGDP <=> dGTP. dGTP + Pyruvate <=> dGDP + Phosphoenolpyruvate (R01858, EC 2.7.1.40). Catalysed by pyruvate kinase: pyk.
GDP-D-mannuronate <=> (beta-D-Mannuronate)n. GDP-D-mannuronate + (beta-D-Mannuronate)n <=> (beta-D-Mannuronate)n + GDP (R08692, EC 2.4.1.33). Catalysed by mannuronan synthase: DCC84_28275.
L-Alanine <=> D-Alanine (R00401, EC 5.1.1.1). Catalysed by alanine racemase: alr (DCC84_32950).
(1R,6S)-1,6-Dihydroxycyclohexa-2,4-diene-1-carboxylate <=> Benzoate. Benzoate + NADPH + H+ + Oxygen <=> (1R,6S)-1,6-Dihydroxycyclohexa-2,4-diene-1-carboxylate + NADP+ (R05622, EC 1.14.12.10). Catalysed by benzoate/toluate 1,2-dioxygenase subunit beta: benB; benzoate/toluate 1,2-dioxygenase reductase component: DCC84_18020.
L-Citrulline <=> L-Arginine. L-Arginine + H2O <=> L-Citrulline + Ammonia (R00552, EC 3.5.3.6). Catalysed by arginine deiminase: arcA (DCC84_26770).
5-Guanidino-2-oxopentanoate <=> 4-Guanidinobutanal. 5-Guanidino-2-oxopentanoate <=> 4-Guanidinobutanal + CO2 (R03178, EC 4.1.1.75). Catalysed by 5-guanidino-2-oxopentanoate decarboxylase: DCC84_13265.
Pyridoxal phosphate <=> Pyridoxamine phosphate. Pyridoxamine phosphate + H2O + Oxygen <=> Pyridoxal phosphate + Ammonia + Hydrogen peroxide (R00277, EC 1.4.3.5). Catalysed by pyridoxamine 5'-phosphate oxidase: pdxH.
Pyridoxamine phosphate <=> Pyridoxamine. ATP + Pyridoxamine <=> ADP + Pyridoxamine phosphate (R02493, EC 2.7.1.35). Catalysed by pyridoxine kinase: pdxY.
Tryptamine <=> Indole-3-acetaldehyde. Tryptamine + H2O + Oxygen <=> Indole-3-acetaldehyde + Ammonia + Hydrogen peroxide (R02173, EC 1.4.3.4). Catalysed by monoamine oxidase: DCC84_14425.
dTTP <=> dTMP. dTTP + H2O <=> dTMP + Diphosphate (R11323, EC 3.6.1.9). Catalysed by nucleoside triphosphate diphosphatase: mazG.
Thymidine <=> dTMP. dTMP + H2O <=> Thymidine + Orthophosphate (R01569, EC 3.1.3.5). Catalysed by 5'/3'-nucleotidase: surE.
7,8-Diaminononanoate <=> 8-Amino-7-(carboxyamino)nonanoate. 7,8-Diaminononanoate + CO2 <=> 8-Amino-7-(carboxyamino)nonanoate (R12933, EC 6.3.3.3). Catalysed by dethiobiotin synthetase: bioD.
3-Hydroxypimeloyl-CoA <=> 3-Oxopimeloyl-CoA. 3-Hydroxypimeloyl-CoA + NAD+ <=> 3-Oxopimeloyl-CoA + NADH + H+ (R05305, EC 1.1.1.35). Catalysed by 3-hydroxyacyl-CoA dehydrogenase / enoyl-CoA hydratase / 3-hydroxybutyryl-CoA epimerase / enoyl-CoA isomerase: fadB.
Biotin <=> Biotinyl-5'-AMP. ATP + Biotin <=> Diphosphate + Biotinyl-5'-AMP (R01074, EC 6.3.4.15). Catalysed by BirA family transcriptional regulator, biotin operon repressor / biotin---[acetyl-CoA-carboxylase] ligase: birA (DCC84_30690).
Biotinyl-5'-AMP <=> Holo-[carboxylase]. Biotinyl-5'-AMP + Apo-[carboxylase] <=> AMP + Holo-[carboxylase] (R05145, EC 6.3.4.15). Catalysed by BirA family transcriptional regulator, biotin operon repressor / biotin---[acetyl-CoA-carboxylase] ligase: birA.
Naphthalene-1,2-diol <=> 1-Hydroxy-2-naphthoate. 1-Hydroxy-2-naphthoate + NADH + H+ + Oxygen <=> Naphthalene-1,2-diol + CO2 + NAD+ + H2O (R05632, EC 1.14.13.1). Catalysed by salicylate hydroxylase: salA (DCC84_11700).
Salicylate <=> Catechol. Salicylate + Oxygen + NADH + H+ <=> Catechol + CO2 + NAD+ + H2O (R00818, EC 1.14.13.1). Catalysed by salicylate hydroxylase: salA.
(S)-Ureidoglycolate <=> Urea. (S)-Ureidoglycolate <=> Glyoxylate + Urea (R00776, EC 4.3.2.3). Catalysed by ureidoglycolate lyase: DCC84_09775.
Urea-1-carboxylate <=> CO2. Urea-1-carboxylate + H2O <=> 2 CO2 + 2 Ammonia (R00005, EC 3.5.1.54). Catalysed by allophanate hydrolase: atzF (DCC84_18915).
Urea <=> HCO3-. Urea + 2 H2O <=> HCO3- + 2 Ammonia (R13420, EC 3.5.1.5). Catalysed by urease subunit alpha: ureC (DCC84_03065); urease subunit gamma: ureA (DCC84_03085).
Starch <=> Dextrin. Starch <=> Dextrin + Maltose (R02112, EC 3.2.1.1). Catalysed by maltose alpha-D-glucosyltransferase / alpha-amylase: treS (DCC84_15365).
Maltodextrin <=> Maltose. Maltodextrin + H2O <=> Maltose (R11262, EC 3.2.1.1). Catalysed by maltose alpha-D-glucosyltransferase / alpha-amylase: treS.
Maltose <=> alpha,alpha-Trehalose (R01557, EC 5.4.99.16). Catalysed by maltose alpha-D-glucosyltransferase / alpha-amylase: treS.
Maltose <=> D-Glucose. Amylose + n D-Glucose <=> n Maltose (R05196, EC 2.4.1.25). Catalysed by 4-alpha-glucanotransferase: malQ.
O-Acetyl-L-serine <=> S-Sulfo-L-cysteine. O-Acetyl-L-serine + Thiosulfate <=> S-Sulfo-L-cysteine + Acetate (R03132, EC 2.5.1.144). Catalysed by S-sulfo-L-cysteine synthase (O-acetyl-L-serine-dependent): cysM (DCC84_07980).
Tyramine <=> 4-Hydroxyphenylacetaldehyde. Tyramine + H2O + Oxygen <=> 4-Hydroxyphenylacetaldehyde + Ammonia + Hydrogen peroxide (R02382, EC 1.4.3.4). Catalysed by monoamine oxidase: DCC84_14425.
Reduced FMN <=> Dimethylbenzimidazole. Reduced FMN + Oxygen <=> Dimethylbenzimidazole + D-Erythrose 4-phosphate + H2O (R09083, EC 1.13.11.79). Catalysed by 5,6-dimethylbenzimidazole synthase: bluB (DCC84_08070).
2-Hydroxyhepta-2,4-dienedioate <=> 2,4-Dihydroxyhept-2-enedioate. 2-Hydroxyhepta-2,4-dienedioate + H2O <=> 2,4-Dihydroxyhept-2-enedioate (R06897, EC 4.2.1.-). Catalysed by 2-oxo-hept-3-ene-1,7-dioate hydratase: hpaH (DCC84_12410).
2-Oxohept-3-enedioate <=> 2,4-Dihydroxyhept-2-enedioate. 2-Oxohept-3-enedioate + H2O <=> 2,4-Dihydroxyhept-2-enedioate (R04132, EC 4.2.1.-). Catalysed by 2-oxo-hept-3-ene-1,7-dioate hydratase: hpaH.
Formaldehyde <=> Formate. Formaldehyde + NAD+ + H2O <=> Formate + NADH + H+ (R00604, EC 1.2.1.46). Catalysed by glutathione-independent formaldehyde dehydrogenase: fdhA (DCC84_31275).
Formaldehyde <=> S-(Hydroxymethyl)glutathione. Glutathione + Formaldehyde <=> S-(Hydroxymethyl)glutathione (R06982, EC 4.4.1.22). Catalysed by S-(hydroxymethyl)glutathione synthase: gfa (DCC84_11585).
S-Formylglutathione <=> Formate. S-Formylglutathione + H2O <=> Formate + Glutathione (R00527, EC 3.1.2.12). Catalysed by S-formylglutathione hydrolase: fghA (DCC84_06365).
5,6,7,8-Tetrahydromethanopterin + Formaldehyde <=> 5,10-Methylenetetrahydromethanopterin. 5,6,7,8-Tetrahydromethanopterin + Formaldehyde <=> 5,10-Methylenetetrahydromethanopterin + H2O (R08058, EC 4.2.1.147). Catalysed by 5,6,7,8-tetrahydromethanopterin hydro-lyase: fae (DCC84_19180).
Dopamine <=> 3,4-Dihydroxyphenylacetaldehyde. Dopamine + H2O + Oxygen <=> 3,4-Dihydroxyphenylacetaldehyde + Ammonia + Hydrogen peroxide (R04300, EC 1.4.3.4). Catalysed by monoamine oxidase: DCC84_14425.
3-Methoxytyramine <=> 3-Methoxy-4-hydroxyphenylacetaldehyde. 3-Methoxytyramine + H2O + Oxygen <=> 3-Methoxy-4-hydroxyphenylacetaldehyde + Hydrogen peroxide + Ammonia (R04890, EC 1.4.3.4). Catalysed by monoamine oxidase: DCC84_14425.
5-Oxoproline <=> L-Glutamate. ATP + 5-Oxoproline + 2 H2O <=> ADP + Orthophosphate + L-Glutamate (R00251, EC 3.5.2.9). Catalysed by 5-oxoprolinase (ATP-hydrolysing) subunit A: DCC84_07730; 5-oxoprolinase (ATP-hydrolysing) subunit B: pxpB (DCC84_07735).
Propanoate <=> Propanoyl-CoA. ATP + Propanoate + CoA <=> AMP + Diphosphate + Propanoyl-CoA (R00925, EC 6.2.1.1). Catalysed by acetyl-CoA synthetase: acs.
Glycerone <=> Glycerone phosphate. Phosphoenolpyruvate + Glycerone <=> Pyruvate + Glycerone phosphate (R01012, EC 2.7.1.121). Catalysed by phosphoenolpyruvate---glycerone phosphotransferase subunit DhaK: DCC84_14300; phosphoenolpyruvate---glycerone phosphotransferase subunit DhaL: dhaL (DCC84_14295).
Agmatine <=> N-Carbamoylputrescine. Agmatine + H2O <=> N-Carbamoylputrescine + Ammonia (R01416, EC 3.5.3.12). Catalysed by agmatine deiminase: aguA (DCC84_01430).
N-Carbamoylputrescine <=> Putrescine. N-Carbamoylputrescine + H2O <=> Putrescine + CO2 + Ammonia (R01152, EC 3.5.1.53). Catalysed by N-carbamoylputrescine amidase: aguB (DCC84_01425).
5-Hydroxy-N-formylkynurenine <=> 5-Hydroxykynurenine. 5-Hydroxy-N-formylkynurenine + H2O <=> 5-Hydroxykynurenine + Formate (R04911, EC 3.5.1.9). Catalysed by arylformamidase: kynB.
L-Noradrenaline <=> 3,4-Dihydroxymandelaldehyde. L-Noradrenaline + H2O + Oxygen <=> 3,4-Dihydroxymandelaldehyde + Ammonia + Hydrogen peroxide (R02532, EC 1.4.3.4). Catalysed by monoamine oxidase: DCC84_14425.
3,4-Dihydroxymandelaldehyde <=> L-Adrenaline. L-Adrenaline + H2O + Oxygen <=> 3,4-Dihydroxymandelaldehyde + Methylamine + Hydrogen peroxide (R02919, EC 1.4.3.4). Catalysed by monoamine oxidase: DCC84_14425.
L-Metanephrine <=> 3-Methoxy-4-hydroxyphenylglycolaldehyde. L-Metanephrine + H2O + Oxygen <=> 3-Methoxy-4-hydroxyphenylglycolaldehyde + Hydrogen peroxide + Methylamine (R04894, EC 1.4.3.4). Catalysed by monoamine oxidase: DCC84_14425.
3,4-Dihydroxymandelaldehyde <=> 3,4-Dihydroxyphenylethyleneglycol. 3,4-Dihydroxyphenylethyleneglycol + NAD+ <=> 3,4-Dihydroxymandelaldehyde + NADH + H+ (R04880, EC 1.1.1.1). Catalysed by alcohol dehydrogenase: yiaY (DCC84_13950).
L-Normetanephrine <=> 3-Methoxy-4-hydroxyphenylglycolaldehyde. L-Normetanephrine + H2O + Oxygen <=> 3-Methoxy-4-hydroxyphenylglycolaldehyde + Ammonia + Hydrogen peroxide (R04893, EC 1.4.3.4). Catalysed by monoamine oxidase: DCC84_14425.
Creatinine <=> N-Methylhydantoin. Creatinine + H2O <=> N-Methylhydantoin + Ammonia (R02922, EC 3.5.4.21). Catalysed by cytosine/creatinine deaminase: codA.
L-Glutamate 5-semialdehyde <=> L-Glutamate. L-Glutamate 5-semialdehyde + NAD+ + H2O <=> L-Glutamate + NADH + H+ (R00245, EC 1.2.1.88). Catalysed by RHH-type transcriptional regulator, proline utilization regulon repressor / proline dehydrogenase / delta 1-pyrroline-5-carboxylate dehydrogenase: putA.
3'-Phosphoadenylyl sulfate <=> Adenylyl sulfate. 3'-Phosphoadenylyl sulfate + H2O <=> Adenylyl sulfate + Orthophosphate (R00508, EC 3.1.3.7). Catalysed by 3'(2'), 5'-bisphosphate nucleotidase: DCC84_01380.
sn-Glycerol 3-phosphate <=> 1-Acyl-sn-glycerol 3-phosphate. Acyl phosphate + sn-Glycerol 3-phosphate <=> 1-Acyl-sn-glycerol 3-phosphate + Orthophosphate (R12241, EC 2.3.1.275). Catalysed by acyl phosphate:glycerol-3-phosphate acyltransferase: plsY (DCC84_30960).
N-Acetyl-D-glucosamine 6-phosphate <=> D-Glucosamine 6-phosphate. N-Acetyl-D-glucosamine 6-phosphate + H2O <=> D-Glucosamine 6-phosphate + Acetate (R02059, EC 3.5.1.25). Catalysed by N-acetylglucosamine-6-phosphate deacetylase: nagA (DCC84_05740).
UDP-N-acetyl-D-galactosaminuronic acid <=> UDP-2-acetamido-2-deoxy-alpha-D-galacturonamide. UDP-N-acetyl-D-galactosaminuronic acid + ATP + L-Glutamine + H2O <=> UDP-2-acetamido-2-deoxy-alpha-D-galacturonamide + AMP + L-Glutamate + Diphosphate (R12590, EC 6.3.5.-). Catalysed by glutamine-dependent amidotransferase: asnB (DCC84_09235).
3-(Methylthio)propanoate <=> 1,2-Dihydroxy-5-(methylthio)pent-1-en-3-one. 1,2-Dihydroxy-5-(methylthio)pent-1-en-3-one + Oxygen <=> 3-(Methylthio)propanoate + Formate + CO (R07363, EC 1.13.11.53). Catalysed by 1,2-dihydroxy-3-keto-5-methylthiopentene dioxygenase: DCC84_09905.
CDP-diacylglycerol <=> Phosphatidylglycerophosphate. CDP-diacylglycerol + sn-Glycerol 3-phosphate <=> CMP + Phosphatidylglycerophosphate (R01801, EC 2.7.8.5). Catalysed by CDP-diacylglycerol---glycerol-3-phosphate 3-phosphatidyltransferase: pgsA (DCC84_13330).
Cardiolipin <=> Phosphatidylglycerol. 2 Phosphatidylglycerol <=> Cardiolipin + Glycerol (R07390, EC 2.7.8.-). Catalysed by cardiolipin synthase A/B: cls (DCC84_33640).
Glutathione <=> Cys-Gly. Glutathione + H2O <=> Cys-Gly + L-Glutamate (R00494, EC 3.4.19.13). Catalysed by gamma-glutamyltranspeptidase / glutathione hydrolase: ggt (DCC84_04535).
Cys-Gly <=> Glycine + L-Cysteine. Cys-Gly + H2O <=> L-Cysteine + Glycine (R00899, EC 3.4.11.2). Catalysed by aminopeptidase N: pepN (DCC84_19485).
Glutathione <=> (5-L-Glutamyl)-L-amino acid. Glutathione + L-Amino acid <=> Cys-Gly + (5-L-Glutamyl)-L-amino acid (R01262, EC 2.3.2.2). Catalysed by gamma-glutamyltranspeptidase / glutathione hydrolase: ggt.
R-S-Glutathione <=> R-S-Cysteinylglycine. R-S-Glutathione + H2O <=> R-S-Cysteinylglycine + L-Glutamate (R03916, EC 2.3.2.2). Catalysed by gamma-glutamyltranspeptidase / glutathione hydrolase: ggt.
R-S-Cysteinylglycine <=> S-Substituted L-cysteine. R-S-Cysteinylglycine + H2O <=> S-Substituted L-cysteine + Glycine (R04951, EC 3.4.11.2). Catalysed by aminopeptidase N: pepN.
Glutathione disulfide <=> Glutathione. 2 Glutathione + NADP+ <=> Glutathione disulfide + NADPH + H+ (R00115, EC 1.8.1.7). Catalysed by glutathione reductase (NADPH): gorA (DCC84_16610).
Glutathione <=> 5-Oxoproline + Cys-Gly. Glutathione <=> Cys-Gly + 5-Oxoproline (R11861, EC 4.3.2.7). Catalysed by glutathione-specific gamma-glutamylcyclotransferase: DCC84_32570.
Glutathione disulfide <=> Glutathione. Hydrogen peroxide + 2 Glutathione <=> Glutathione disulfide + 2 H2O (R00274, EC 1.11.1.9). Catalysed by glutathione peroxidase: DCC84_09605.
L-Fuculose 1-phosphate <=> Glycerone phosphate. L-Fuculose 1-phosphate <=> Glycerone phosphate + (S)-Lactaldehyde (R02262, EC 4.1.2.17). Catalysed by L-fuculose-phosphate aldolase: DCC84_07000.
Nitrile <=> Ammonia. Nitrile + 2 H2O <=> Carboxylate + Ammonia (R00540, EC 3.5.5.1). Catalysed by nitrilase: DCC84_19350.
L-Asparagine <=> L-Aspartate. ATP + L-Aspartate + L-Glutamine + H2O <=> AMP + Diphosphate + L-Asparagine + L-Glutamate (R00578, EC 6.3.5.4). Catalysed by asparagine synthase (glutamine-hydrolysing): DCC84_09980.
ITP <=> IMP. ITP + H2O <=> IMP + Diphosphate (R00720, EC 3.6.1.66). Catalysed by XTP/dITP diphosphohydrolase: rdgB; nucleoside triphosphate diphosphatase: mazG.
Ethanol <=> Acetaldehyde. Ethanol + NAD+ <=> Acetaldehyde + NADH + H+ (R00754, EC 1.1.1.1). Catalysed by alcohol dehydrogenase: yiaY.
D-Ribose <=> D-Ribose 5-phosphate. ATP + D-Ribose <=> ADP + D-Ribose 5-phosphate (R01051, EC 2.7.1.15). Catalysed by ribokinase: rbsK (DCC84_11075).
ADP-ribose <=> D-Ribose 5-phosphate. ADP-ribose + H2O <=> AMP + D-Ribose 5-phosphate (R01054, EC 3.6.1.13, 3.6.1.-). Catalysed by ADP-ribose diphosphatase: DCC84_02605; ADP compounds hydrolase: nudE (DCC84_01375).
5-Methylcytosine <=> Thymine. 5-Methylcytosine + H2O <=> Thymine + Ammonia (R01411, EC 3.5.4.1). Catalysed by cytosine/creatinine deaminase: codA.
D-Xylose <=> D-Xylulose (R01432, EC 5.3.1.5). Catalysed by xylose isomerase: xylA.
Cob(I)alamin <=> Cobamide coenzyme. ATP + Cob(I)alamin <=> Triphosphate + Cobamide coenzyme (R01492, EC 2.5.1.17). Catalysed by cob(I)alamin adenosyltransferase: cobO.
Deoxycytidine <=> dCMP. dCMP + H2O <=> Deoxycytidine + Orthophosphate (R01664, EC 3.1.3.5). Catalysed by 5'/3'-nucleotidase: surE.
Pyridoxal <=> Pyridoxamine. Pyridoxamine + H2O + Oxygen <=> Pyridoxal + Ammonia + Hydrogen peroxide (R01710, EC 1.4.3.5). Catalysed by pyridoxamine 5'-phosphate oxidase: pdxH.
Pyridoxal <=> Pyridoxine. Pyridoxine + Oxygen <=> Pyridoxal + Hydrogen peroxide (R01711, EC 1.4.3.5). Catalysed by pyridoxamine 5'-phosphate oxidase: pdxH.
2-Keto-D-gluconic acid <=> D-Gluconic acid. D-Gluconic acid + NADP+ <=> 2-Keto-D-gluconic acid + NADPH + H+ (R01739, EC 1.1.1.215). Catalysed by glyoxylate/hydroxypyruvate/2-ketogluconate reductase: DCC84_28430.
N-Methylhistamine <=> Methylimidazole acetaldehyde. N-Methylhistamine + H2O + Oxygen <=> Methylimidazole acetaldehyde + Ammonia + Hydrogen peroxide (R04674, EC 1.4.3.4). Catalysed by monoamine oxidase: DCC84_14425.
(S)-Lactaldehyde <=> (S)-Lactate. (S)-Lactaldehyde + NAD+ + H2O <=> (S)-Lactate + NADH + H+ (R01446, EC 1.2.1.22). Catalysed by lactaldehyde dehydrogenase / glycolaldehyde dehydrogenase: aldA.
Nicotinamide-beta-riboside <=> Nicotinamide D-ribonucleotide. Nicotinamide D-ribonucleotide + H2O <=> Nicotinamide-beta-riboside + Orthophosphate (R02323, EC 3.1.3.5). Catalysed by 5'/3'-nucleotidase: surE.
Nicotinamide D-ribonucleotide <=> NAD+. NAD+ + H2O <=> AMP + Nicotinamide D-ribonucleotide (R00103, EC 3.6.1.22, 3.6.1.9). Catalysed by NAD+ diphosphatase: nudC; nucleoside triphosphate diphosphatase: mazG.
Nicotinamide D-ribonucleotide <=> NAD+. ATP + Nicotinamide D-ribonucleotide <=> Diphosphate + NAD+ (R00137, EC 2.7.7.18). Catalysed by nicotinate-nucleotide adenylyltransferase: nadD.
L-Rhamnonate <=> 2-Dehydro-3-deoxy-L-rhamnonate. L-Rhamnonate <=> 2-Dehydro-3-deoxy-L-rhamnonate + H2O (R03774, EC 4.2.1.90). Catalysed by L-rhamnonate dehydratase: rhmD (DCC84_17005).
Deoxyuridine <=> dUMP. dUMP + H2O <=> Deoxyuridine + Orthophosphate (R02102, EC 3.1.3.5). Catalysed by 5'/3'-nucleotidase: surE.
(R)-S-Lactoylglutathione <=> Methylglyoxal. (R)-S-Lactoylglutathione <=> Glutathione + Methylglyoxal (R02530, EC 4.4.1.5). Catalysed by lactoylglutathione lyase: gloA (DCC84_16635).
2-Deoxy-D-ribose 5-phosphate <=> Deoxyribose. 2-Deoxy-D-ribose 5-phosphate + ADP <=> Deoxyribose + ATP (R02750, EC 2.7.1.15). Catalysed by ribokinase: rbsK.
3-Oxoacyl-[acyl-carrier protein] <=> (3R)-3-Hydroxyacyl-[acyl-carrier protein]. (3R)-3-Hydroxyacyl-[acyl-carrier protein] + NADP+ <=> 3-Oxoacyl-[acyl-carrier protein] + NADPH + H+ (R02767, EC 1.1.1.100). Catalysed by 3-oxoacyl-[acyl-carrier protein] reductase: fabG, DCC84_13540.
(3R)-3-Hydroxyacyl-[acyl-carrier protein] <=> trans-2,3-Dehydroacyl-[acyl-carrier protein]. (3R)-3-Hydroxyacyl-[acyl-carrier protein] <=> trans-2,3-Dehydroacyl-[acyl-carrier protein] + H2O (R10208, EC 4.2.1.59). Catalysed by 3-hydroxyacyl-[acyl-carrier protein] dehydratase / trans-2-decenoyl-[acyl-carrier protein] isomerase: fabA; 3-hydroxyacyl-[acyl-carrier-protein] dehydratase: fabZ.
UDP-N-acetylmuramoyl-L-alanine <=> UDP-N-acetylmuramoyl-L-alanyl-D-glutamate. ATP + UDP-N-acetylmuramoyl-L-alanine + D-Glutamate <=> ADP + Orthophosphate + UDP-N-acetylmuramoyl-L-alanyl-D-glutamate (R02783, EC 6.3.2.9). Catalysed by UDP-N-acetylmuramoylalanine--D-glutamate ligase: DCC84_28490.
MurAc(oyl-L-Ala-D-gamma-Glu-L-Lys-D-Ala-D-Ala)-diphospho-undecaprenol <=> Undecaprenyl-diphospho-N-acetylmuramoyl-(N-acetylglucosamine)-L-alanyl-gamma-D-glutamyl-L-lysyl-D-alanyl-D-alanine. MurAc(oyl-L-Ala-D-gamma-Glu-L-Lys-D-Ala-D-Ala)-diphospho-undecaprenol + UDP-N-acetyl-alpha-D-glucosamine <=> Undecaprenyl-diphospho-N-acetylmuramoyl-(N-acetylglucosamine)-L-alanyl-gamma-D-glutamyl-L-lysyl-D-alanyl-D-alanine + UDP (R05662, EC 2.4.1.227). Catalysed by UDP-N-acetylglucosamine--N-acetylmuramyl-(pentapeptide) pyrophosphoryl-undecaprenol N-acetylglucosamine transferase: murG.
XTP <=> Xanthosine 5'-phosphate. XTP + H2O <=> Xanthosine 5'-phosphate + Diphosphate (R02720, EC 3.6.1.66). Catalysed by XTP/dITP diphosphohydrolase: rdgB.
5-Hydroxyindoleacetaldehyde <=> Serotonin. Serotonin + H2O + Oxygen <=> 5-Hydroxyindoleacetaldehyde + Ammonia + Hydrogen peroxide (R02908, EC 1.4.3.4). Catalysed by monoamine oxidase: DCC84_14425.
UDP-N-acetylmuramoyl-L-alanine <=> UDP-N-acetylmuramate. ATP + UDP-N-acetylmuramate + L-Alanine <=> ADP + Orthophosphate + UDP-N-acetylmuramoyl-L-alanine (R03193, EC 6.3.2.8). Catalysed by UDP-N-acetylmuramate--alanine ligase: murC (DCC84_28475).
3-Hydroxyphenylacetate <=> 3,4-Dihydroxyphenylacetate. 3-Hydroxyphenylacetate + Oxygen + NADH + H+ <=> 3,4-Dihydroxyphenylacetate + NAD+ + H2O (R03299, EC 1.14.14.9). Catalysed by flavin reductase (NADH): hpaC.
3-Carboxy-cis,cis-muconate <=> 3,4-Dihydroxybenzoate. 3,4-Dihydroxybenzoate + Oxygen <=> 3-Carboxy-cis,cis-muconate (R01631, EC 1.13.11.3). Catalysed by protocatechuate 3,4-dioxygenase, alpha subunit: pcaG (DCC84_06800); protocatechuate 3,4-dioxygenase, beta subunit: pcaH (DCC84_06795).
3'-AMP <=> Adenosine. 3'-AMP + H2O <=> Adenosine + Orthophosphate (R01562, EC 3.1.3.6). Catalysed by 5'/3'-nucleotidase: surE.
3'-UMP <=> Uridine. 3'-UMP + H2O <=> Uridine + Orthophosphate (R01877, EC 3.1.3.6). Catalysed by 5'/3'-nucleotidase: surE.
Cyanate <=> Carbamate. Cyanate + H+ + HCO3- <=> CO2 + Carbamate (R03546, EC 4.2.1.104). Catalysed by cyanate lyase: cynS (DCC84_07595).
Carbamate <=> Carbamoyl phosphate. ATP + Carbamate <=> ADP + Carbamoyl phosphate (R01395, EC 6.3.5.5). Catalysed by carbamoyl-phosphate synthase large subunit: carB.
D-Allose 6-phosphate <=> D-Allulose 6-phosphate (R09030, EC 5.3.1.6). Catalysed by ribose 5-phosphate isomerase B: rpiB.
Hydrogen selenide <=> Selenophosphoric acid. ATP + Hydrogen selenide + H2O <=> AMP + Selenophosphoric acid + Orthophosphate (R03595, EC 2.7.9.3). Catalysed by selenide, water dikinase: selD (DCC84_20925).
Aminoacetone <=> Methylglyoxal. Aminoacetone + H2O + Oxygen <=> Methylglyoxal + Ammonia + Hydrogen peroxide (R02529, EC 1.4.3.4). Catalysed by monoamine oxidase: DCC84_14425.
Phylloquinone <=> Phylloquinol. Phylloquinone + NADH + H+ <=> Phylloquinol + NAD+ (R03816, EC 1.6.5.2). Catalysed by NAD(P)H dehydrogenase (quinone): wrbA.
Glutaminyl-tRNA <=> L-Glutamyl-tRNA(Gln). Glutaminyl-tRNA + L-Glutamate + Orthophosphate + ADP <=> L-Glutamyl-tRNA(Gln) + L-Glutamine + ATP + H2O (R03905, EC 6.3.5.7). Catalysed by aspartyl-tRNA(Asn)/glutamyl-tRNA(Gln) amidotransferase subunit A: DCC84_19820; aspartyl-tRNA(Asn)/glutamyl-tRNA(Gln) amidotransferase subunit B: gatB (DCC84_28925); aspartyl-tRNA(Asn)/glutamyl-tRNA(Gln) amidotransferase subunit C: gatC (DCC84_28915).
3'-CMP <=> Cytidine. 3'-CMP + H2O <=> Cytidine + Orthophosphate (R02370, EC 3.1.3.6). Catalysed by 5'/3'-nucleotidase: surE.
2-Hydroxyglutarate <=> 2-Hydroxyglutaryl-CoA. Acetyl-CoA + 2-Hydroxyglutarate <=> Acetate + 2-Hydroxyglutaryl-CoA (R04000, EC 2.8.3.12). Catalysed by glutaconate CoA-transferase, subunit B: DCC84_06785.
3-Hydroxyisovaleryl-CoA <=> 3-Methylcrotonyl-CoA. 3-Hydroxyisovaleryl-CoA <=> 3-Methylcrotonyl-CoA + H2O (R04137, EC 4.2.1.17). Catalysed by enoyl-CoA hydratase: DCC84_11520; 3-hydroxyacyl-CoA dehydrogenase / enoyl-CoA hydratase / 3-hydroxybutyryl-CoA epimerase / enoyl-CoA isomerase: fadB.
(2S,3S)-3-Hydroxy-2-methylbutanoyl-CoA <=> 2-Methylacetoacetyl-CoA. (2S,3S)-3-Hydroxy-2-methylbutanoyl-CoA + NAD+ <=> 2-Methylacetoacetyl-CoA + NADH + H+ (R04203, EC 1.1.1.35). Catalysed by 3-hydroxyacyl-CoA dehydrogenase / enoyl-CoA hydratase / 3-hydroxybutyryl-CoA epimerase / enoyl-CoA isomerase: fadB.
(2S,3S)-3-Hydroxy-2-methylbutanoyl-CoA <=> 2-Methylbut-2-enoyl-CoA. (2S,3S)-3-Hydroxy-2-methylbutanoyl-CoA <=> 2-Methylbut-2-enoyl-CoA + H2O (R04204, EC 4.2.1.17). Catalysed by enoyl-CoA hydratase: DCC84_11520; 3-hydroxyacyl-CoA dehydrogenase / enoyl-CoA hydratase / 3-hydroxybutyryl-CoA epimerase / enoyl-CoA isomerase: fadB.
5-Hydroxykynurenamine <=> 4,6-Dihydroxyquinoline. 5-Hydroxykynurenamine + H2O + Oxygen <=> 4,6-Dihydroxyquinoline + Ammonia + Hydrogen peroxide + H2O (R04908, EC 1.4.3.4). Catalysed by monoamine oxidase: DCC84_14425.
L-Selenocystathionine <=> Selenohomocysteine. L-Selenocystathionine + H2O <=> Selenohomocysteine + Ammonia + Pyruvate (R04941, EC 4.4.1.13). Catalysed by cysteine-S-conjugate beta-lyase: metC.
Selenohomocysteine <=> L-Selenomethionine. Selenohomocysteine + 5-Methyltetrahydropteroyltri-L-glutamate <=> L-Selenomethionine + Tetrahydropteroyltri-L-glutamate (R09365, EC 2.1.1.13, 2.1.1.14). Catalysed by 5-methyltetrahydrofolate--homocysteine methyltransferase: metH; 5-methyltetrahydropteroyltriglutamate--homocysteine methyltransferase: metE.
L-Selenomethionine <=> Selenomethionyl-tRNA(Met). ATP + L-Selenomethionine + tRNA(Met) <=> AMP + Diphosphate + Selenomethionyl-tRNA(Met) (R04773, EC 6.1.1.10). Catalysed by methionyl-tRNA synthetase: metG (DCC84_27605).
Guanosine 3'-phosphate <=> Guanosine. Guanosine 3'-phosphate + H2O <=> Guanosine + Orthophosphate (R02148, EC 3.1.3.6). Catalysed by 5'/3'-nucleotidase: surE.
trans-3-Chloroallyl aldehyde <=> trans-3-Chloro-2-propene-1-ol. trans-3-Chloro-2-propene-1-ol + NAD+ <=> trans-3-Chloroallyl aldehyde + NADH + H+ (R05233, EC 1.1.1.1). Catalysed by alcohol dehydrogenase: yiaY.
cis-3-Chloroallyl aldehyde <=> cis-3-Chloro-2-propene-1-ol. cis-3-Chloro-2-propene-1-ol + NAD+ <=> cis-3-Chloroallyl aldehyde + NADH + H+ (R05234, EC 1.1.1.1). Catalysed by alcohol dehydrogenase: yiaY.
cis-2-Chloro-4-carboxymethylenebut-2-en-1,4-olide <=> 2-Chloromaleylacetate. cis-2-Chloro-4-carboxymethylenebut-2-en-1,4-olide + H2O <=> 2-Chloromaleylacetate (R05511, EC 3.1.1.45). Catalysed by carboxymethylenebutenolidase: DCC84_19015.
Styrene <=> (S)-2-Phenyloxirane. Styrene + FADH2 + Oxygen <=> (S)-2-Phenyloxirane + FAD + H2O (R05488, EC 1.14.14.11). Catalysed by styrene monooxygenase reductase component: DCC84_11800.
D-Galactarate <=> 5-Dehydro-4-deoxy-D-glucarate. D-Galactarate <=> 5-Dehydro-4-deoxy-D-glucarate + H2O (R05608, EC 4.2.1.42). Catalysed by galactarate dehydratase: garD (DCC84_28950).
Cobalt-precorrin 3 <=> Cobalt-precorrin 4. Cobalt-precorrin 3 + S-Adenosyl-L-methionine <=> Cobalt-precorrin 4 + S-Adenosyl-L-homocysteine (R05809, EC 2.1.1.131). Catalysed by cobalt-precorrin 5A hydrolase / cobalt-factor III methyltransferase / precorrin-3B C17-methyltransferase: cobJ.
2-Fluorobenzoate <=> 2-Fluorocyclohexadiene-cis,cis-1,2-diol-1-carboxylate. 2-Fluorobenzoate + NADH + H+ + Oxygen <=> 2-Fluorocyclohexadiene-cis,cis-1,2-diol-1-carboxylate + NAD+ (R08100, EC 1.14.12.10). Catalysed by benzoate/toluate 1,2-dioxygenase subunit beta: benB; benzoate/toluate 1,2-dioxygenase reductase component: DCC84_18020.
3-Fluorobenzoate <=> 5-Fluorocyclohexadiene-cis,cis-1,2-diol-1-carboxylate. 3-Fluorobenzoate + NADH + H+ + Oxygen <=> 5-Fluorocyclohexadiene-cis,cis-1,2-diol-1-carboxylate + NAD+ (R08109, EC 1.14.12.10). Catalysed by benzoate/toluate 1,2-dioxygenase subunit beta: benB; benzoate/toluate 1,2-dioxygenase reductase component: DCC84_18020.
4-Fluorocatechol <=> 3-Fluoro-cis,cis-muconate. 4-Fluorocatechol + Oxygen <=> 3-Fluoro-cis,cis-muconate (R08115, EC 1.13.11.1). Catalysed by catechol 1,2-dioxygenase: catA.
4-Fluoromuconolactone <=> 2-Maleylacetate. 4-Fluoromuconolactone + H2O <=> 2-Maleylacetate + Hydrofluoric acid (R08121, EC 3.1.1.45). Catalysed by carboxymethylenebutenolidase: DCC84_19015.
4-Fluorobenzoate <=> 4-Fluorocyclohexadiene-cis,cis-1,2-diol-1-carboxylate. 4-Fluorobenzoate + NADH + H+ + Oxygen <=> 4-Fluorocyclohexadiene-cis,cis-1,2-diol-1-carboxylate + NAD+ (R08110, EC 1.14.12.10). Catalysed by benzoate/toluate 1,2-dioxygenase subunit beta: benB; benzoate/toluate 1,2-dioxygenase reductase component: DCC84_18020.
FADH2 <=> FAD. FADH2 + NAD+ <=> FAD + NADH + H+ (R09748, EC 1.5.1.36). Catalysed by flavin reductase (NADH): hpaC.
Reduced riboflavin <=> Riboflavin. Reduced riboflavin + NAD+ <=> Riboflavin + NADH + H+ (R09750, EC 1.5.1.36). Catalysed by flavin reductase (NADH): hpaC.
(S)-2-Aminobutanoate <=> 2-Oxobutanoate. (S)-2-Aminobutanoate + 2-Oxoglutarate <=> 2-Oxobutanoate + L-Glutamate (R10991, EC 2.6.1.42). Catalysed by branched-chain amino acid aminotransferase: DCC84_23055.
(S)-2-Aminobutanoate <=> gamma-L-Glutamyl-L-2-aminobutyrate. ATP + L-Glutamate + (S)-2-Aminobutanoate <=> ADP + Orthophosphate + gamma-L-Glutamyl-L-2-aminobutyrate (R10993, EC 6.3.2.2). Catalysed by glutamate---cysteine ligase: DCC84_01245.
gamma-L-Glutamyl-L-2-aminobutyrate <=> Ophthalmate. ATP + gamma-L-Glutamyl-L-2-aminobutyrate + Glycine <=> ADP + Orthophosphate + Ophthalmate (R10994, EC 6.3.2.3). Catalysed by glutathione synthase: gshB.
Acyl-[acyl-carrier protein] <=> Acyl phosphate. Acyl-[acyl-carrier protein] + Orthophosphate <=> Acyl phosphate + Acyl-carrier protein (R12240, EC 2.3.1.274). Catalysed by phosphate acyltransferase: plsX (DCC84_25600).

## Other genes on the map
ccoN (DCC84_08650): cytochrome c oxidase cbb3-type subunit I [K00404; EC 7.1.1.9]
ccoN (DCC84_08670): cytochrome c oxidase cbb3-type subunit I [K00404; EC 7.1.1.9]
ccoN (DCC84_16760): cytochrome c oxidase cbb3-type subunit I [K00404; EC 7.1.1.9]
ccoO (DCC84_08645): cytochrome c oxidase cbb3-type subunit II [K00405]
ccoO (DCC84_08665): cytochrome c oxidase cbb3-type subunit II [K00405]
ccoP (DCC84_08635): cytochrome c oxidase cbb3-type subunit III [K00406]
ccoP (DCC84_08655): cytochrome c oxidase cbb3-type subunit III [K00406]
petA (DCC84_29000): ubiquinol-cytochrome c reductase iron-sulfur subunit [K00411; EC 7.1.1.8]
atpB (DCC84_34215): F-type H+-transporting ATPase subunit a [K02108]
DCC84_34205: F0F1 ATP synthase subunit B [K02109]
atpE (DCC84_34210): F-type H+-transporting ATPase subunit c [K02110]
atpA (DCC84_34195): F-type H+/Na+-transporting ATPase subunit alpha [K02111; EC 7.1.2.2, 7.2.2.1]
atpD (DCC84_34185): F-type H+/Na+-transporting ATPase subunit beta [K02112; EC 7.1.2.2, 7.2.2.1]
atpG (DCC84_34190): F-type H+-transporting ATPase subunit gamma [K02115]
DCC84_00315: cytochrome c oxidase assembly protein [K02258]
ctaD (DCC84_00310): cytochrome c oxidase subunit I [K02274; EC 7.1.1.9]
coxB (DCC84_00305): cytochrome c oxidase subunit II [K02275; EC 7.1.1.9]
cyoD (DCC84_28035): cytochrome o ubiquinol oxidase subunit IV [K02300]
waaF (DCC84_02460): lipopolysaccharide heptosyltransferase II [K02843; EC 2.4.99.24]
rfaP (DCC84_02475): lipopolysaccharide core heptose(I) kinase [K02848; EC 2.7.1.235]
mtgA (DCC84_31960): peptidoglycan glycosyltransferase [K03814; EC 2.4.99.28]
mrcB (DCC84_04260): penicillin-binding protein 1B [K05365; EC 2.4.99.28, 3.4.16.4]
pbpC (DCC84_33730): penicillin-binding protein 1C [K05367; EC 2.4.99.28]
mrdA (DCC84_23450): penicillin-binding protein 2 [K05515; EC 3.4.16.4]
mrdA (DCC84_29985): penicillin-binding protein 2 [K05515; EC 3.4.16.4]
DCC84_05375: cytochrome c family protein [K08738]
DCC84_26585: AGE family epimerase/isomerase [K18479; EC 5.3.1.31]

## Modules complete in this genome
Valine/isoleucine biosynthesis, pyruvate => valine / 2-oxobutanoate => isoleucine (M00019)
Serine biosynthesis, glycerate-3P => serine (M00020)
Shikimate pathway, phosphoenolpyruvate + erythrose-4P => chorismate (M00022)
Tryptophan biosynthesis, chorismate => tryptophan (M00023)
Phenylalanine biosynthesis, chorismate => phenylpyruvate => phenylalanine (M00024)
Riboflavin biosynthesis, plants and bacteria, GTP => riboflavin/FMN/FAD (M00125)
Histidine biosynthesis, PRPP => histidine (M00026)
Ornithine biosynthesis, glutamate => ornithine (M00028)
Pyrimidine degradation, uracil => beta-alanine, thymine => 3-aminoisobutanoate (M00046)
De novo purine biosynthesis, PRPP + glutamine => IMP (M00048)
Adenine ribonucleotide biosynthesis, IMP => ADP,ATP (M00049)
Cytochrome c oxidase, cbb3-type (M00156)
CMP-KDO biosynthesis, ribulose-5P => CMP-KDO (M00063)
Histidine degradation, histidine => N-formiminoglutamate => glutamate (M00045)
NADH:quinone oxidoreductase, prokaryotes (M00144)
Succinate dehydrogenase, prokaryotes (M00149)
Citrate cycle, first carbon oxidation, oxaloacetate => 2-oxoglutarate (M00010)
Citrate cycle, second carbon oxidation, 2-oxoglutarate => oxaloacetate (M00011)
Glycolysis, core module involving three-carbon compounds (M00002)
Gluconeogenesis, oxaloacetate => fructose-6P (M00003)
Pentose phosphate pathway, oxidative phase, glucose-6P => ribulose-5P (M00006)
NAD biosynthesis, aspartate => quinolinate => NAD (M00115)
Ubiquinone biosynthesis, prokaryotes, chorismate (+ polyprenyl-PP) => ubiquinol (M00117)
Glutathione biosynthesis, glutamate => glutathione (M00118)
Pentose phosphate pathway, non-oxidative phase, fructose-6P => ribose-5P (M00007)
Entner-Doudoroff pathway, glucose-6P => glyceraldehyde-3P + pyruvate (M00008)
Lysine biosynthesis, succinyl-DAP pathway, aspartate => lysine (M00016)
Coenzyme A biosynthesis, pantothenate => CoA (M00120)
Cobalamin biosynthesis, cobyrinate a,c-diamide => cobalamin (M00122)
Biotin biosynthesis, pimeloyl-ACP/CoA => biotin (M00123)
Pyridoxal phosphate biosynthesis, erythrose-4P => pyridoxal-P (M00124)
Assimilatory sulfate reduction, sulfate => H2S (M00176)
Cytochrome bc1 complex respiratory unit (M00151)
Cytochrome c oxidase, prokaryotes (M00155)
UDP-Glc biosynthesis, Glc => UDP-Glc (M00549)
Galactonate degradation, De Ley-Doudoroff pathway, galactonate => glycerate-3P (M00552)
Glycine cleavage system (M00621)
Assimilatory nitrate reduction, nitrate => ammonia (M00531)
Benzoate degradation, benzoate => catechol / methylbenzoate => methylcatechol (M00551)
Catechol ortho-cleavage, catechol => 3-oxoadipate (M00568)
Isoleucine biosynthesis, threonine => 2-oxobutanoate => isoleucine (M00570)
F-type ATPase, prokaryotes and chloroplasts (M00157)
Leucine biosynthesis, 2-oxoisovalerate => 2-oxoisocaproate (M00432)
Fatty acid biosynthesis, elongation (M00083)
Pyruvate oxidation, pyruvate => acetyl-CoA (M00307)
Phthalate degradation, phthalate => protocatechuate (M00623)
beta-Oxidation (M00087)
Phosphatidylethanolamine (PE) biosynthesis, PA => PS => PE (M00093)
dTDP-L-Rha biosynthesis, Glc-1P => dTDP-L-Rha (M00793)
Arginine succinyltransferase pathway, arginine => glutamate (M00879)
Lipoic acid biosynthesis, plants and bacteria, octanoyl-ACP => dihydrolipoyl-E2/H (M00881)
Betaine degradation, bacteria, betaine => pyruvate (M00975)
Proline degradation, proline => glutamate (M00970)
Lysine degradation, bacteria, L-lysine => glutarate => succinate/acetyl-CoA (M00957)
UDP-GlcNAc biosynthesis, prokaryotes, Fru-6P => UDP-GlcNAc (M00909)
UDP-MurNAc biosynthesis, Fru-6P => UDP-MurNAc (M00995)
UDP-GalNAcA biosynthesis, UDP-GlcNAc => UDP-GalNAcA (M01036)
PreQ1 biosynthesis, GTP => 7-Aminomethyl-7-deazaguanine (M00988)
UDP-MurNAc biosynthesis, anhMurNAc => UDP-MurNAc (M00996)
Methylcitrate cycle (M00982)
